AGORA2 Acinetobacter baumannii ABNIH3, a genome-scale metabolic model of Acinetobacter baumannii ABNIH3: subsystems with one or two reactions

- 1-Hydroxy-2-naphthoate + 2 H+ + NADH + O2 => 1,2-Naphthalenediol + CO2 + H2O + NAD+ in the cytosol. Salicylate hydroxylase (EC 1.14.13.1), encoded by ABNIH3_RS40340.
- H+ + NADH + O2 + Salicylic acid, o-Hydroxybenzoic acid => Catechol + CO2 + H2O + NAD+ in the cytosol. salicylate,NADH:oxygen oxidoreductase (1-hydroxylating, decarboxylating) (EC 1.14.13.1), encoded by ABNIH3_RS40340.
Subsystem: Polycyclic aromatic hydrocarbon degradation

- 3-hydroxypropanoyl-CoA(4-) <=> H2O + acryloyl-CoA(4-) in the cytosol. 3-Hydroxypropionyl-CoA hydro-lyase, encoded by ABNIH3_RS32810 or ABNIH3_RS27445 or ABNIH3_RS25095 or ABNIH3_RS36710 or ABNIH3_RS37990 or ABNIH3_RS26045.
Subsystem: Carbon fixation pathways in prokaryotes

- 4-nitrophenyl phosphate(2-) + H2O => H+ + phosphate + 4-Hydroxynitrobenzene, p-Nitrophenol in the cytosol. 4-Nitrophenyl phosphate phosphohydrolase (EC 3.1.3.1, 3.1.3.2, 3.1.3.41), encoded by ABNIH3_RS37225.
Subsystem: Aminobenzoate degradation

- (2-Aminoethyl)phosphonate + Pyruvate => L-alanine + Phosphonoacetaldehyde in the cytosol. 2 aminoethylphosphonate pyruvate transaminase (EC 2.6.1.37), encoded by ABNIH3_RS32840.
Subsystem: Phosphonate and phosphinate metabolism

- L-Arabinonate <=> 2-Dehydro-3-deoxy-L-pentonate + H2O in the cytosol. L-Arabinonate hydro-lyase (EC 4.2.1.25), encoded by ABNIH3_RS29820.
Subsystem: Ascorbate and aldarate metabolism

- dTTP + D-Glucose 1-phosphate + H+ => dTDP-glucose(2-) + Diphosphate in the cytosol. Glucose-1-Phosphate Thymidylyltransferase (EC 2.7.7.24), no gene assigned.
- dTDP-glucose(2-) => dTDP-4-dehydro-6-deoxy-alpha-D-glucose(2-) + H2O in the cytosol. DTDPglucose 4, 6-Dehydratase (EC 4.2.1.46), no gene assigned.
Subsystem: Nucleotide sugar metabolism

- D-Glucose 1-phosphate + H+ + UTP <=> Diphosphate + UDPglucose in the cytosol. UTP-Glucose-1-Phosphate Uridylyltransferase (EC 2.7.7.9), encoded by ABNIH3_RS25850.
- UDPglucose <=> UDP-D-galactose(2-) in the cytosol. UDPglucose 4-Epimerase (EC 5.1.3.2), encoded by ABNIH3_RS29070 or ABNIH3_RS25865.
Subsystem: Galactose metabolism

- L-Glutamyl-tRNA(Glu) + H+ + NADPH => L-Glutamate 1-semialdehyde + NADP+ + tRNA (Glu) in the cytosol. glutamyl-tRNA reductase (EC 1.2.1.70), encoded by ABNIH3_RS24540.
- ATP + L-glutamate + tRNA (Glu) => AMP + L-Glutamyl-tRNA(Glu) + Diphosphate in the cytosol. Glutamyl-tRNA synthetase (EC 6.1.1.17), encoded by ABNIH3_RS39605.
Subsystem: tRNA Charging

- CO2 + H2O <=> H+ + Bicarbonate in the cytosol. Carboxylic Acid Dissociation (EC 4.2.1.1), encoded by ABNIH3_RS25305 or ABNIH3_RS39700.
Subsystem: Miscellaneous

- H2O + Isochorismate => 2,3-Dihydro-2,3-dihydroxybenzoate + Pyruvate in the cytosol. isochorismatase (EC 3.3.2.1), encoded by ABNIH3_RS40110.
Subsystem: Biosynthesis of siderophore group nonribosomal peptides

- H+ + Indolepyruvate <=> CO2 + indol-3-ylacetaldehyde in the cytosol. Indole-3-pyruvate decarboxylase (EC 4.1.1.43, 4.1.1.74), encoded by ABNIH3_RS27915.
Subsystem: Transport, extracellular

- H2O + Phosphonoacetaldehyde => Acetaldehyde + phosphate in the cytosol. phosphonoacetaldehyde hydrolase (EC 3.11.1.1), encoded by ABNIH3_RS32835.
Subsystem: Aminophosphonate metabolism

- H2O + Diphosphate => H+ + 2 phosphate in the cytosol. Inorganic Diphosphatase (EC 3.6.1.1), encoded by ABNIH3_RS36000.
Subsystem: Oxidative phosphorylation

- D-Glucose 6-phosphate + UDPglucose => H+ + alpha,alpha-Trehalose 6-phosphate + UDP in the cytosol. alpha,alpha-trehalose-phosphate synthase (UDP-forming) (EC 2.4.1.15), encoded by ABNIH3_RS24380.
- H2O + alpha,alpha-Trehalose 6-phosphate => phosphate + Trehalose in the cytosol. trehalose-phosphatase (EC 3.1.3.12), encoded by ABNIH3_RS24385.
Subsystem: Starch and sucrose metabolism